Cardiolipin Biosynthesis CL(18:0/18:4(6Z,9Z,12Z,15Z)/18:4(6Z,9Z,12Z,15Z)/22:5(7Z,10Z,13Z,16Z,19Z)) (SMP0650796)

Organism: Rattus norvegicus
Category: Metabolite Pathway / Metabolic

Description
Cardiolipin (CL) is an important component of the inner mitochondrial membrane where it constitutes about 20% of the total lipid composition. It is essential for the optimal function of numerous enzymes that are involved in mitochondrial energy metabolism (Wikipedia). Cardiolipin biosynthesis occurs mainly in the mitochondria, but there also exists an alternative synthesis route for CDP-diacylglycerol that takes place in the endoplasmic reticulum. This second route may supplement this pathway. All membrane-localized enzymes are coloured dark green in the image. First, dihydroxyacetone phosphate (or glycerone phosphate) from glycolysis is used by the cytosolic enzyme glycerol-3-phosphate dehydrogenase [NAD(+)] to synthesize sn-glycerol 3-phosphate. Second, the mitochondrial outer membrane enzyme glycerol-3-phosphate acyltransferase esterifies an acyl-group to the sn-1 position of sn-glycerol 3-phosphate to form 1-acyl-sn-glycerol 3-phosphate (lysophosphatidic acid or LPA). Third, the enzyme 1-acyl-sn-glycerol-3-phosphate acyltransferase converts LPA into phosphatidic acid (PA or 1,2-diacyl-sn-glycerol 3-phosphate) by esterifying an acyl-group to the sn-2 position of the glycerol backbone. PA is then transferred to the inner mitochondrial membrane to continue cardiolipin synthesis. Fourth, magnesium-dependent phosphatidate cytidylyltransferase catalyzes the conversion of PA into CDP-diacylglycerol. Fifth, CDP-diacylglycerol--glycerol-3-phosphate 3-phosphatidyltransferase synthesizes phosphatidylglycerophosphate (PGP). Sixth, phosphatidylglycerophosphatase and protein-tyrosine phosphatase dephosphorylates PGP to form phosphatidylglycerol (PG). Last, cardiolipin synthase catalyzes the synthesis of cardiolipin by transferring a phosphatidyl group from a second CDP-diacylglycerol to PG. It requires a divalent metal cation cofactor.

References
PMID 15057822, PMID 22673903, PMID 15489334, PMID 15632090